One subsystem of Path2Models BMID000000141458, a genome-scale metabolic model of Campylobacter jejuni subsp. doylei (strain ATCC BAA-1458 / RM4099 / 269.97): 24 reactions and 11 genes.
The model assigns no subsystems; reactions are grouped by the KEGG pathway of their KEGG reaction, so a group may be only a fragment of its pathway. Arrows are two-way because the pipeline did not curate directions.

1. R03898, EC 4.2.1.35
   H2O + citraconate(2-) <=> D-erythro-3-methylmalate(2-)  (intracellular)
   Genes: JJD26997_2092 or JJD26997_2094
   KEGG R03898

2. (2R,3S)-3-methylmalate:NAD+ oxidoreductase, EC 1.1.1.85, 1.1.1.n5
   NADH(2-) + CO(2) + 2-oxobutanoate <=> D-erythro-3-methylmalate(2-) + NAD(+)  (intracellular)
   Genes: JJD26997_2095
   KEGG R00994

3. 3-Isopropylmalate:NAD+ oxidoreductase, EC 1.1.1.85
   H(+) + NADH(2-) + (2S)-2-isopropyl-3-oxosuccinate(2-) <=> NAD(+) + (2R,3S)-3-isopropylmalate(2-)  (intracellular)
   Genes: JJD26997_2095
   KEGG R04426

4. 3-Isopropylmalate hydro-lyase, EC 4.2.1.33
   (2R,3S)-3-isopropylmalate(2-) <=> 2-isopropylmaleate(2-) + H2O  (intracellular)
   Genes: JJD26997_2092 or JJD26997_2094
   KEGG R04001

5. 2-Isopropylmalate hydro-lyase, EC 4.2.1.33
   (2S)-2-isopropylmalate(2-) <=> 2-isopropylmaleate(2-) + H2O  (intracellular)
   Genes: JJD26997_2092 or JJD26997_2094
   KEGG R03968

6. L-leucine:NAD+ oxidoreductase (deaminating), EC 1.4.1.9
   H(+) + NADH(2-) + NH4(+) + 4-methyl-2-oxopentanoate <=> L-leucine zwitterion + H2O + NAD(+)  (intracellular)
   Genes: JJD26997_1707
   KEGG R01088

7. L-Leucine:2-oxoglutarate aminotransferase, EC 2.6.1.42, 2.6.1.6, 2.6.1.67
   4-methyl-2-oxopentanoate + L-glutamate <=> L-leucine zwitterion + 2-oxoglutarate  (intracellular)
   Genes: JJD26997_1707
   KEGG R01090

8. L-Valine:2-oxoglutarate aminotransferase, EC 2.6.1.42, 2.6.1.6
   3-methyl-2-oxobutanoate + L-glutamate <=> L-valine zwitterion + 2-oxoglutarate  (intracellular)
   Genes: JJD26997_1707
   KEGG R01214

9. L-Isoleucine:2-oxoglutarate aminotransferase, EC 2.6.1.42, 2.6.1.67
   2-oxoglutarate + L-isoleucine zwitterion <=> (S)-3-methyl-2-oxovalerate + L-glutamate  (intracellular)
   Genes: JJD26997_1707
   KEGG R02199

10. (R)-2,3-Dihydroxy-3-methylpentanoate hydro-lyase, EC 4.2.1.9
   H2O + (S)-3-methyl-2-oxovalerate <=> (2R,3R)-2,3-dihydroxy-3-methylpentanoate  (intracellular)
   Genes: JJD26997_0013
   KEGG R05070

11. (R)-2,3-Dihydroxy-3-methylpentanoate:NADP+ oxidoreductase (isomerizing), EC 1.1.1.86
   H(+) + (R)-3-hydroxy-3-methyl-2-oxopentanoate + NADPH <=> (2R,3R)-2,3-dihydroxy-3-methylpentanoate + NADP(+)  (intracellular)
   Genes: JJD26997_1367
   KEGG R05068

12. (R)-2,3-Dihydroxy-3-methylbutanoate:NADP+ oxidoreductase (isomerizing), EC 1.1.1.86
   H(+) + 3-hydroxy-3-methyl-2-oxobutanoate + NADPH <=> NADP(+) + 2,3-dihydroxy-3-methylbutanoate  (intracellular)
   Genes: JJD26997_1367
   KEGG R04440

13. 2,3-Dihydroxy-3-methylbutanoate hydro-lyase, EC 4.2.1.9
   2,3-dihydroxy-3-methylbutanoate <=> H2O + 3-methyl-2-oxobutanoate  (intracellular)
   Genes: JJD26997_0013
   KEGG R01209, R04441

14. acetyl-CoA:3-methyl-2-oxobutanoate C-acetyltransferase (thioester-hydrolysing, carboxymethyl-forming), EC 2.3.3.13, 4.1.3.12
   H2O + acetyl-CoA(4-) + 3-methyl-2-oxobutanoate <=> H(+) + CoA + (2S)-2-isopropylmalate(2-)  (intracellular)
   Genes: JJD26997_1386 or JJD26997_2096
   KEGG R01213

15. L-Valine:pyruvate aminotransferase, EC 2.6.1.66
   3-methyl-2-oxobutanoate + L-alanine zwitterion <=> L-valine zwitterion + pyruvate  (intracellular)
   Genes: JJD26997_1707
   KEGG R01215

16. pyruvate:2-oxobutanoate acetaldehydetransferase (decarboxylating), EC 2.2.1.6, 4.1.3.18
   H(+) + 2-oxobutanoate + pyruvate <=> (S)-2-hydroxy-2-ethyl-3-oxobutanoate + CO(2)  (intracellular)
   Genes: JJD26997_1095 or JJD26997_1096
   KEGG R08648

17. (S)-2-Aceto-2-hydroxybutanoate:NADP+ oxidoreductase (isomerizing), EC 1.1.1.86, 5.4.99.3
   (S)-2-hydroxy-2-ethyl-3-oxobutanoate <=> (R)-3-hydroxy-3-methyl-2-oxopentanoate  (intracellular)
   Genes: JJD26997_1367
   KEGG R05069

18. pyruvate:pyruvate acetaldehydetransferase (decarboxylating), EC 2.2.1.6, 4.1.3.18
   H(+) + 2 pyruvate <=> CO(2) + 2-acetyllactate  (intracellular)
   Genes: JJD26997_1095 or JJD26997_1096
   KEGG R00006, R00226

19. 2-Acetolactate methylmutase, EC 1.1.1.86, 5.4.99.3
   3-hydroxy-3-methyl-2-oxobutanoate <=> 2-acetyllactate  (intracellular)
   Genes: JJD26997_1367
   KEGG R03052, R05071

20. R01652, EC 1.1.1.85
   H(+) + (2S)-2-isopropyl-3-oxosuccinate(2-) <=> CO(2) + 4-methyl-2-oxopentanoate  (intracellular)
   Genes: JJD26997_2095
   KEGG R01652

21. L-Valine:NAD+ oxidoreductase(deaminating), EC 1.4.1.23, 1.4.1.9
   H(+) + NADH(2-) + NH4(+) + 3-methyl-2-oxobutanoate <=> L-valine zwitterion + H2O + NAD(+)  (intracellular)
   Genes: JJD26997_1707
   KEGG R01434

22. L-Isoleucine:NAD+ oxidoreductase(deaminating), EC 1.4.1.9
   H2O + L-isoleucine zwitterion + NAD(+) <=> H(+) + NADH(2-) + NH4(+) + (S)-3-methyl-2-oxovalerate  (intracellular)
   Genes: JJD26997_1707
   KEGG R02196

23. L-threonine ammonia-lyase (2-oxobutanoate-forming), EC 4.3.1.19
   NH4(+) + 2-oxobutanoate <=> L-threonine zwitterion  (intracellular)
   Genes: JJD26997_1187
   KEGG R00996

24. (R)-2-Methylmalate hydro-lyase, EC 4.2.1.35
   H2O + citraconate(2-) <=> D-citramalate(2-)  (intracellular)
   Genes: JJD26997_2092 or JJD26997_2094
   KEGG R03896

Genes: JJD26997_1187, JJD26997_1707, JJD26997_2092, JJD26997_2094, JJD26997_2095, JJD26997_1367, JJD26997_1386, JJD26997_2096, JJD26997_0013, JJD26997_1095, JJD26997_1096

Subsystem: Valine, leucine and isoleucine biosynthesis